CoA synthesis in Enterococcus faecalis YI6 1
Subsystem of AGORA2 Enterococcus faecalis YI6 1, a genome-scale metabolic model of Enterococcus faecalis YI6 1, version 2.01. It holds 11 reactions and 12 genes.

reaction | equation | compartment | EC | gene rule | PMID
ACPS1: acyl-carrier protein synthase | apoprotein + CoA → acyl carrier protein + H+ + adenosine 3,5-bismonophosphate(4-) | cytosol | 2.7.8.7 | UMS_RS07685 | -
MOHMT: 3-methyl-2-oxobutanoate hydroxymethyltransferase | 3-methyl-2-oxobutanoate + H2O + 5,10-Methylenetetrahydrofolate → 2-Dehydropantoate + 5,6,7,8-Tetrahydrofolate | cytosol | 2.1.2.11 | 1158667.3.1712.peg | -
DPR: 2-dehydropantoate 2-reductase | 2-Dehydropantoate + H+ + NADPH → NADP+ + (R)-Pantoate | cytosol | 1.1.1.169 | 1158667.3.1540.peg or 1158667.3.2096.peg or 1158667.3.653.peg | -
PANTS: pantothenate synthase | beta-alanine + ATP + (R)-Pantoate → AMP + H+ + (R)-Pantothenate + Diphosphate | cytosol | 6.3.2.1 | 1158667.3.1711.peg | -
PNTK: Pantothenate Kinase | ATP + (R)-Pantothenate → D-4-Phosphopantothenate + ADP + H+ | cytosol | 2.7.1.33 | 1158667.3.218_7.peg | -
PPNCL3: Phosphopantothenate-Cysteine Ligase | D-4-Phosphopantothenate + ATP + L-cysteine → N-((R)-4-Phosphopantothenoyl)-L-cysteine + AMP + H+ + Diphosphate | cytosol | 6.3.2.-, 6.3.2.5 | UMS_RS06185 | -
PPCDC: Phosphopantothenoylcysteine Decarboxylase | N-((R)-4-Phosphopantothenoyl)-L-cysteine + H+ → CO2 + Pantetheine 4-phosphate | cytosol | 4.1.1.36 | 1158667.3.527.peg | -
PTPAT: Phosphopantetheine Adenylyltransferase (Ec 2.7.7.3) | ATP + H+ + Pantetheine 4-phosphate → Dephospho-CoA + Diphosphate | cytosol | - | 1158667.3.2102_15.peg | -
DPCOAK: Dephospho Coenzyme A Kinase | ATP + Dephospho-CoA → ADP + CoA + H+ | cytosol | 2.7.1.24 | 1158667.3.858_12.peg | -
r0578: ATP:Pantothenate 4-Phosphotransferase | ATP + pantetheine ⇌ ADP + H+ + Pantetheine 4-phosphate | cytosol | 2.7.1.33 | 1158667.3.218_7.peg | -
r0671: (R)-4-Phosphopantothenate:L-Cysteine Ligase Ec:6.3.2.5 | D-4-Phosphopantothenate + CTP + L-cysteine → N-((R)-4-Phosphopantothenoyl)-L-cysteine + CMP + H+ + Diphosphate | cytosol | 6.3.2.5 | 1158667.3.528.peg | -

Genes: UMS_RS07685, 1158667.3.858_12.peg, 1158667.3.1540.peg, 1158667.3.2096.peg, 1158667.3.653.peg, 1158667.3.1712.peg, 1158667.3.1711.peg, 1158667.3.218_7.peg, 1158667.3.527.peg, UMS_RS06185, 1158667.3.2102_15.peg, 1158667.3.528.peg